A KEGG organism pathway
Organism: Sphingomonas melonis (Prokaryotes > Bacteria > Alphaproteobacteria > Sphingomonas) (part 6 of 7)
Derived from the reference map by orthology, which does not show that the pathway is active here.

Further reactions
* AMP <=> Adenine. AMP + Diphosphate <=> Adenine + 5-Phospho-alpha-D-ribose 1-diphosphate (R00190, EC 2.4.2.7). Catalysed by adenine phosphoribosyltransferase: BJP26_05385.
* ATP <=> AMP. ATP + H2O <=> AMP + Diphosphate (R00087, EC 3.6.1.9). Catalysed by nucleoside triphosphate diphosphatase: BJP26_08420.
* 3',5'-Cyclic AMP <=> AMP. 3',5'-Cyclic AMP + H2O <=> AMP (R00191, EC 3.1.4.53). Catalysed by 3',5'-cyclic-AMP phosphodiesterase: BJP26_10815.
* dATP <=> dADP. dATP + Pyruvate <=> dADP + Phosphoenolpyruvate (R01138, EC 2.7.1.40). Catalysed by pyruvate kinase: BJP26_02660.
* dADP <=> dAMP. ATP + dAMP <=> ADP + dADP (R01547, EC 2.7.4.3). Catalysed by adenylate kinase: BJP26_11685.
* Dimethyl sulfone <=> Methanesulfonic acid. Dimethyl sulfone + 2 Reduced FMN + 2 Oxygen <=> Methanesulfonic acid + Formaldehyde + 2 FMN + 2 H2O (R10203, EC 1.14.14.35). Catalysed by dimethylsulfone monooxygenase: BJP26_09640.
* Methanesulfonic acid <=> Sulfite. Methanesulfonic acid + Reduced FMN + Oxygen <=> FMN + Sulfite + H2O + Formaldehyde (R10206, EC 1.14.14.34, 1.14.14.5). Catalysed by FMN reductase: BJP26_02470.
* L-Methionine <=> Methanethiol. L-Methionine + H2O <=> Methanethiol + Ammonia + 2-Oxobutanoate (R00654, EC 4.4.1.11). Catalysed by methionine-gamma-lyase: BJP26_02130.
* L-Methionine <=> L-Methionine S-oxide. L-Methionine + Thioredoxin disulfide + H2O <=> L-Methionine S-oxide + Thioredoxin (R02025, EC 1.8.4.14). Catalysed by L-methionine (R)-S-oxide reductase: BJP26_12450.
* Cob(I)yrinate a,c diamide <=> Adenosyl cobyrinate a,c diamide. Cob(I)yrinate a,c diamide + ATP <=> Adenosyl cobyrinate a,c diamide + Triphosphate (R05220, EC 2.5.1.17). Catalysed by cob(I)alamin adenosyltransferase: BJP26_02540.
* 1-(5'-Phosphoribosyl)-5-amino-4-imidazolecarboxamide <=> 5-Amino-4-imidazolecarboxyamide. 1-(5'-Phosphoribosyl)-5-amino-4-imidazolecarboxamide + Diphosphate <=> 5-Amino-4-imidazolecarboxyamide + 5-Phospho-alpha-D-ribose 1-diphosphate (R04378, EC 2.4.2.7). Catalysed by adenine phosphoribosyltransferase: BJP26_05385.
* Hypoxanthine <=> Adenine. Adenine + H2O <=> Hypoxanthine + Ammonia (R01244, EC 3.5.4.2). Catalysed by adenine deaminase: BJP26_16495.
* 3-Methyl-2-oxobutanoic acid <=> L-Valine. L-Valine + H2O + NAD+ <=> 3-Methyl-2-oxobutanoic acid + Ammonia + NADH + H+ (R01434, EC 1.4.1.9). Catalysed by leucine dehydrogenase: BJP26_10430.
* (S)-3-Methyl-2-oxopentanoic acid <=> L-Isoleucine. L-Isoleucine + NAD+ + H2O <=> (S)-3-Methyl-2-oxopentanoic acid + Ammonia + NADH + H+ (R02196, EC 1.4.1.9). Catalysed by leucine dehydrogenase: BJP26_10430.
* D-Fructose <=> D-Fructose 6-phosphate. ATP + D-Fructose <=> ADP + D-Fructose 6-phosphate (R00760, EC 2.7.1.4). Catalysed by fructokinase: BJP26_18385.
* D-Fructose 1-phosphate <=> Glycerone phosphate. D-Fructose 1-phosphate <=> Glycerone phosphate + D-Glyceraldehyde (R02568, EC 4.1.2.13). Catalysed by fructose-bisphosphate aldolase, class I: BJP26_10210.
* D-Mannose <=> D-Mannose 6-phosphate. Protein N(pi)-phospho-L-histidine + D-Mannose <=> Protein histidine + D-Mannose 6-phosphate (R02630, EC 2.7.1.191). Catalysed by mannose PTS system EIIA component: BJP26_08595.
* beta-D-Glucose <=> beta-D-Glucose 6-phosphate. ATP + beta-D-Glucose <=> ADP + beta-D-Glucose 6-phosphate (R01600, EC 2.7.1.2). Catalysed by glucokinase: BJP26_09400.
* CTP <=> CMP. CTP + H2O <=> CMP + Diphosphate (R00515, EC 3.6.1.9, 3.6.1.-). Catalysed by nucleoside triphosphate diphosphatase: BJP26_08420; nucleoside triphosphate pyrophosphatase: BJP26_03140.
* Cytidine <=> Uridine. Cytidine + H2O <=> Uridine + Ammonia (R01878, EC 3.5.4.5). Catalysed by cytidine deaminase: BJP26_12440.
* dCTP <=> dUTP. dCTP + H2O <=> dUTP + Ammonia (R02325, EC 3.5.4.13). Catalysed by dCTP deaminase: BJP26_11300.
* dUDP <=> dUMP. ATP + dUMP <=> ADP + dUDP (R02098, EC 2.7.4.9). Catalysed by dTMP kinase: BJP26_06570.
* L-Serine <=> Dehydroalanine. L-Serine <=> Dehydroalanine + H2O (R00590, EC 4.3.1.17). Catalysed by L-serine dehydratase: BJP26_09785, BJP26_13680.
* L-Serine <=> 5,10-Methylenetetrahydromethanopterin. L-Serine + 5,6,7,8-Tetrahydromethanopterin <=> 5,10-Methylenetetrahydromethanopterin + Glycine + H2O (R09099, EC 2.1.2.1). Catalysed by glycine hydroxymethyltransferase: glyA.
* N-Acetyl-D-glucosamine <=> N-Acetyl-alpha-D-glucosamine 1-phosphate. N-Acetyl-D-glucosamine + ATP <=> N-Acetyl-alpha-D-glucosamine 1-phosphate + ADP (R08968, EC 2.7.1.162, 2.7.1.-). Catalysed by N-acetylmuramate 1-kinase: BJP26_07640.
* Chitobiose <=> N-Acetyl-D-glucosamine. Chitobiose + H2O <=> 2 N-Acetyl-D-glucosamine (R00022, EC 3.2.1.52). Catalysed by beta-N-acetylhexosaminidase: BJP26_12180; hexosaminidase: BJP26_16835.
* Uroporphyrinogen I <=> Coproporphyrinogen I. Uroporphyrinogen I <=> Coproporphyrinogen I + 4 CO2 (R04972, EC 4.1.1.37). Catalysed by uroporphyrinogen decarboxylase: BJP26_03130.
* Heme <=> Heme O. Heme + H2O + trans,trans-Farnesyl diphosphate <=> Heme O + Diphosphate (R07411, EC 2.5.1.141). Catalysed by heme o synthase: BJP26_01600.
* L-Proline <=> Hydroxyproline. L-Proline + 2-Oxoglutarate + Oxygen <=> Hydroxyproline + Succinate + CO2 (R01252, EC 1.14.11.2). Catalysed by prolyl 4-hydroxylase: BJP26_05005, BJP26_10500, BJP26_12030, BJP26_15895.
* Hydroxyproline <=> L-1-Pyrroline-3-hydroxy-5-carboxylate. Hydroxyproline + NAD+ <=> L-1-Pyrroline-3-hydroxy-5-carboxylate + NADH + H+ (R03291, EC 1.5.1.2). Catalysed by pyrroline-5-carboxylate reductase: BJP26_16245.
* Hydroxyproline <=> L-1-Pyrroline-3-hydroxy-5-carboxylate. Hydroxyproline + NADP+ <=> L-1-Pyrroline-3-hydroxy-5-carboxylate + NADPH + H+ (R03293, EC 1.5.1.2). Catalysed by pyrroline-5-carboxylate reductase: BJP26_16245.
* alpha-D-Ribose 1-phosphate <=> D-Ribose 5-phosphate (R01057, EC 5.4.2.2). Catalysed by phosphoglucomutase: BJP26_07970.
* UMP <=> UTP. UTP + H2O <=> UMP + Diphosphate (R00662, EC 3.6.1.9, 3.6.1.-). Catalysed by nucleoside triphosphate diphosphatase: BJP26_08420; nucleoside triphosphate pyrophosphatase: BJP26_03140.
* Riboflavin <=> FMN. FMN + H2O <=> Riboflavin + Orthophosphate (R00548, EC 3.1.3.2). Catalysed by 4-phytase / acid phosphatase: BJP26_19115; acid phosphatase (class A): BJP26_06960, BJP26_07100.
* Thiamin diphosphate <=> Thiamin triphosphate. Thiamin diphosphate + ADP <=> Thiamin triphosphate + AMP (R11319, EC 2.7.4.3). Catalysed by adenylate kinase: BJP26_11685.
* Inositol 1-phosphate <=> myo-Inositol. Inositol 1-phosphate + H2O <=> myo-Inositol + Orthophosphate (R01185, EC 3.1.3.25). Catalysed by myo-inositol-1(or 4)-monophosphatase: BJP26_08155, BJP26_10185.
* Triacylated phosphatidyl-myo-inositol dimannoside <=> Triacylated phosphatidyl-myo-inositol trimannoside. GDP-D-mannose + Triacylated phosphatidyl-myo-inositol dimannoside <=> GDP + Triacylated phosphatidyl-myo-inositol trimannoside (R11994, EC 2.4.1.-). Catalysed by alpha-1,6-mannosyltransferase: BJP26_03785.
* Menaquinone <=> Menaquinol. Menaquinone + H+ + NADH <=> Menaquinol + NAD+ (R02964, EC 1.6.5.2). Catalysed by NAD(P)H dehydrogenase (quinone): BJP26_12620; NAD(P)H dehydrogenase (quinone): BJP26_18420.
* 2-Polyprenyl-6-methoxyphenol <=> 2-Polyprenyl-6-methoxy-1,4-benzoquinone. 2-Polyprenyl-6-methoxyphenol + Oxygen <=> 2-Polyprenyl-6-methoxy-1,4-benzoquinone + H2O (R08773, EC 1.14.13.-). Catalysed by 2-octaprenyl-6-methoxyphenol hydroxylase: BJP26_03235.
* 2-Polyprenyl-6-methoxy-1,4-benzoquinone <=> 2-Polyprenyl-3-methyl-6-methoxy-1,4-benzoquinone. 2-Polyprenyl-6-methoxy-1,4-benzoquinone + S-Adenosyl-L-methionine <=> 2-Polyprenyl-3-methyl-6-methoxy-1,4-benzoquinone + S-Adenosyl-L-homocysteine (R08774). Catalysed by demethylmenaquinone methyltransferase / 2-methoxy-6-polyprenyl-1,4-benzoquinol methylase: ubiE.
* 2-Polyprenyl-3-methyl-6-methoxy-1,4-benzoquinone <=> 2-Polyprenyl-3-methyl-5-hydroxy-6-methoxy-1,4-benzoquinone. 2-Polyprenyl-3-methyl-6-methoxy-1,4-benzoquinone + Reduced acceptor + Oxygen <=> 2-Polyprenyl-3-methyl-5-hydroxy-6-methoxy-1,4-benzoquinone + Acceptor + H2O (R08775, EC 1.14.13.-). Catalysed by 3-demethoxyubiquinol 3-hydroxylase: BJP26_01885.
* Links Ubiquinol and Ubiquinone. 2 Ubiquinol + Oxygen + 4 H+ <=> 2 Ubiquinone + 2 H2O + 4 H+ (R11325, EC 7.1.1.7). Catalysed by cytochrome bd ubiquinol oxidase subunit I: BJP26_07025, BJP26_15445; cytochrome bd ubiquinol oxidase subunit II: BJP26_07020, BJP26_15450.
* Links Ubiquinol and Ubiquinone. 2 Ubiquinol + Oxygen + 8 H+ <=> 2 Ubiquinone + 2 H2O + 8 H+ (R11335, EC 7.1.1.3). Catalysed by cytochrome o ubiquinol oxidase subunit II: BJP26_16690; cytochrome o ubiquinol oxidase subunit I: BJP26_16030, BJP26_16695.
* meso-2,6-Diaminoheptanedioate <=> UDP-N-acetylmuramoyl-L-alanyl-gamma-D-glutamyl-meso-2,6-diaminopimelate. ATP + UDP-N-acetylmuramoyl-L-alanyl-D-glutamate + meso-2,6-Diaminoheptanedioate <=> ADP + Orthophosphate + UDP-N-acetylmuramoyl-L-alanyl-gamma-D-glutamyl-meso-2,6-diaminopimelate (R02788, EC 6.3.2.13). Catalysed by UDP-N-acetylmuramoyl-L-alanyl-D-glutamate--2,6-diaminopimelate ligase: BJP26_12275.
* UDP-N-acetylmuramoyl-L-alanyl-gamma-D-glutamyl-meso-2,6-diaminopimelate <=> UDP-N-acetylmuramoyl-L-alanyl-D-glutamyl-6-carboxy-L-lysyl-D-alanyl-D-alanine. ATP + UDP-N-acetylmuramoyl-L-alanyl-gamma-D-glutamyl-meso-2,6-diaminopimelate + D-Alanyl-D-alanine <=> ADP + Orthophosphate + UDP-N-acetylmuramoyl-L-alanyl-D-glutamyl-6-carboxy-L-lysyl-D-alanyl-D-alanine (R04617, EC 6.3.2.10). Catalysed by UDP-N-acetylmuramoyl-tripeptide--D-alanyl-D-alanine ligase: BJP26_12270.
* UDP-N-acetylmuramoyl-L-alanyl-D-glutamyl-6-carboxy-L-lysyl-D-alanyl-D-alanine <=> Undecaprenyl-diphospho-N-acetylmuramoyl-L-alanyl-D-glutamyl-meso-2,6-diaminopimeloyl-D-alanyl-D-alanine. UDP-N-acetylmuramoyl-L-alanyl-D-glutamyl-6-carboxy-L-lysyl-D-alanyl-D-alanine + di-trans,poly-cis-Undecaprenyl phosphate <=> UMP + Undecaprenyl-diphospho-N-acetylmuramoyl-L-alanyl-D-glutamyl-meso-2,6-diaminopimeloyl-D-alanyl-D-alanine (R05630, EC 2.7.8.13). Catalysed by phospho-N-acetylmuramoyl-pentapeptide-transferase: BJP26_12265.
* Undecaprenyl-diphospho-N-acetylmuramoyl-L-alanyl-D-glutamyl-meso-2,6-diaminopimeloyl-D-alanyl-D-alanine <=> Undecaprenyl-diphospho-N-acetylmuramoyl-(N-acetylglucosamine)-L-alanyl-D-glutamyl-meso-2,6-diaminopimeloyl-D-alanyl-D-alanine. Undecaprenyl-diphospho-N-acetylmuramoyl-L-alanyl-D-glutamyl-meso-2,6-diaminopimeloyl-D-alanyl-D-alanine + UDP-N-acetyl-alpha-D-glucosamine <=> Undecaprenyl-diphospho-N-acetylmuramoyl-(N-acetylglucosamine)-L-alanyl-D-glutamyl-meso-2,6-diaminopimeloyl-D-alanyl-D-alanine + UDP (R05032, EC 2.4.1.227). Catalysed by UDP-N-acetylglucosamine--N-acetylmuramyl-(pentapeptide) pyrophosphoryl-undecaprenol N-acetylglucosamine transferase: BJP26_12250.
* UDP-glucose <=> D-Glucose 1-phosphate. UDP-glucose + H2O <=> UMP + D-Glucose 1-phosphate (R00287, EC 3.6.1.9). Catalysed by nucleoside triphosphate diphosphatase: BJP26_08420.
* Sucrose <=> D-Glucose + D-Fructose. Sucrose + H2O <=> D-Fructose + D-Glucose (R00801, EC 3.2.1.20). Catalysed by alpha-glucosidase: BJP26_04830, BJP26_09030, BJP26_09035, BJP26_10700, BJP26_18400.
* D-Glucose <=> Sucrose. D-Glucose + Levan <=> Sucrose + Levan (R05140, EC 2.4.1.10). Catalysed by levansucrase: BJP26_16575.
* alpha,alpha-Trehalose <=> D-Glucose. alpha,alpha-Trehalose + H2O <=> 2 D-Glucose (R00010, EC 3.2.1.28). Catalysed by alpha,alpha-trehalase: BJP26_07960.
* UDP-glucose <=> alpha,alpha'-Trehalose 6-phosphate. UDP-glucose + alpha-D-Glucose 6-phosphate <=> UDP + alpha,alpha'-Trehalose 6-phosphate (R02737, EC 2.4.1.15). Catalysed by trehalose 6-phosphate synthase: BJP26_11235.
* Cellobiose <=> D-Glucose. Cellobiose + H2O <=> 2 D-Glucose (R00306, EC 3.2.1.21). Catalysed by beta-glucosidase: BJP26_06465, BJP26_13235, BJP26_13270, BJP26_16685, BJP26_16825, BJP26_18410; beta-glucosidase: BJP26_08670.
* Cellulose <=> Cellodextrin. Cellulose + H2O <=> Cellulose + Cellodextrin (R11307, EC 3.2.1.4). Catalysed by endoglucanase: BJP26_08660.
* Cellodextrin <=> Cellobiose. Cellodextrin + (n-2) H2O <=> (n-2) D-Glucose + Cellobiose (R02887, EC 3.2.1.21). Catalysed by beta-glucosidase: BJP26_06465, BJP26_13235, BJP26_13270, BJP26_16685, BJP26_16825, BJP26_18410; beta-glucosidase: BJP26_08670.
* Cellodextrin <=> Cellobiose (R11308, EC 3.2.1.4). Catalysed by endoglucanase: BJP26_08660.
* beta-D-Glucoside <=> D-Glucose. beta-D-Glucoside + H2O <=> D-Glucose + ROH (R03527, EC 3.2.1.21). Catalysed by beta-glucosidase: BJP26_06465, BJP26_13235, BJP26_13270, BJP26_16685, BJP26_16825, BJP26_18410; beta-glucosidase: BJP26_08670.
* D-Glucuronolactone <=> D-Glucarate. D-Glucuronolactone + NAD+ + 2 H2O <=> D-Glucarate + NADH + H+ (R02957, EC 1.2.1.3). Catalysed by aldehyde dehydrogenase (NAD+): BJP26_16120.
* O-Succinyl-L-homoserine <=> L-Homocysteine. O-Succinyl-L-homoserine + Hydrogen sulfide <=> L-Homocysteine + Succinate (R01288, EC 2.5.1.-). Catalysed by O-succinylhomoserine sulfhydrylase: BJP26_05785.
* Indole-3-acetaldehyde <=> Indole-3-acetate. Indole-3-acetaldehyde + NAD+ + H2O <=> Indole-3-acetate + NADH + H+ (R02678, EC 1.2.1.3). Catalysed by aldehyde dehydrogenase (NAD+): BJP26_16120.
* (Indol-3-yl)acetamide <=> Indole-3-acetate. (Indol-3-yl)acetamide + H2O <=> Indole-3-acetate + Ammonia (R03096, EC 3.5.1.4). Catalysed by amidase: BJP26_10295, BJP26_15985.
* L-Formylkynurenine <=> Formylanthranilate. L-Formylkynurenine + H2O <=> Formylanthranilate + L-Alanine (R03936, EC 3.7.1.3). Catalysed by kynureninase: BJP26_11390.
* Anthranilate <=> L-Kynurenine. L-Kynurenine + H2O <=> Anthranilate + L-Alanine (R00987, EC 3.7.1.3). Catalysed by kynureninase: BJP26_11390.
* 3-Hydroxyanthranilate <=> Cinnavalininate. 2 3-Hydroxyanthranilate + 4 Oxygen <=> Cinnavalininate + 2 Superoxide + 2 Hydrogen peroxide + 2 H+ (R02670, EC 1.11.1.21, 1.11.1.6). Catalysed by catalase: BJP26_15290, BJP26_19070; catalase-peroxidase: BJP26_10660, BJP26_18040.
* Nicotinate D-ribonucleotide <=> Nicotinate. Nicotinate D-ribonucleotide + Diphosphate + ADP + Orthophosphate <=> Nicotinate + 5-Phospho-alpha-D-ribose 1-diphosphate + ATP + H2O + H+ (R01724, EC 6.3.4.21). Catalysed by nicotinate phosphoribosyltransferase: BJP26_17680.
* Nicotinate D-ribonucleotide <=> Deamino-NAD+. Deamino-NAD+ + H2O <=> AMP + Nicotinate D-ribonucleotide (R03004, EC 3.6.1.22, 3.6.1.9). Catalysed by NAD+ diphosphatase: BJP26_01810; nucleoside triphosphate diphosphatase: BJP26_08420.
* NAD+ <=> NADP+. ATP + NAD+ <=> ADP + NADP+ (R00104, EC 2.7.1.23). Catalysed by NAD+ kinase: BJP26_07705.
* NAD+ <=> Nicotinamide. NAD+ + Histone N6-acetyl-L-lysine + H2O <=> Nicotinamide + Histone-L-lysine + O-Acetyl-ADP-ribose + H+ (R10633, EC 2.3.1.286). Catalysed by NAD-dependent protein deacetylase/lipoamidase: BJP26_06430.
* NAD+ <=> Nicotinamide. NAD+ + Protein N6-acetyl-L-lysine + H2O <=> Nicotinamide + Protein lysine + O-Acetyl-ADP-ribose + H+ (R10634, EC 2.3.1.286). Catalysed by NAD-dependent protein deacetylase/lipoamidase: BJP26_06430.
* NAD+ <=> NADP+. NADPH + NAD+ + H+ <=> NADP+ + NADH + H+ (R13176, EC 7.1.1.1). Catalysed by proton-translocating NAD(P)+ transhydrogenase subunit alpha: BJP26_01285; proton-translocating NAD(P)+ transhydrogenase subunit beta: BJP26_01280.
* dGDP <=> dGTP. dGTP + Pyruvate <=> dGDP + Phosphoenolpyruvate (R01858, EC 2.7.1.40). Catalysed by pyruvate kinase: BJP26_02660.
* dGDP <=> dGMP. ATP + dGMP <=> ADP + dGDP (R02090, EC 2.7.4.8). Catalysed by guanylate kinase: BJP26_11000.
* 4-Methyl-2-oxopentanoate <=> L-Leucine. L-Leucine + H2O + NAD+ <=> 4-Methyl-2-oxopentanoate + Ammonia + NADH + H+ (R01088, EC 1.4.1.9). Catalysed by leucine dehydrogenase: BJP26_10430.
* 1,4-beta-D-Mannan <=> D-Mannose. 1,4-beta-D-Mannan + (n-1) H2O <=> n D-Mannose (R01332, EC 3.2.1.78). Catalysed by mannan endo-1,4-beta-mannosidase: BJP26_18345; mannan endo-1,4-beta-mannosidase: BJP26_18350.
* L-Alanine <=> Pyruvate. L-Alanine + NAD+ + H2O <=> Pyruvate + Ammonia + NADH + H+ (R00396, EC 1.4.1.1). Catalysed by alanine dehydrogenase: BJP26_17160.
* L-Alanine <=> D-Alanine (R00401, EC 5.1.1.1). Catalysed by alanine racemase: BJP26_05000.
* 4-Guanidinobutanamide <=> 4-Guanidinobutanoate. 4-Guanidinobutanamide + H2O <=> 4-Guanidinobutanoate + Ammonia (R03180, EC 3.5.1.4). Catalysed by amidase: BJP26_10295, BJP26_15985.
* Indole <=> L-Tryptophan. L-Serine + Indole <=> L-Tryptophan + H2O (R00674, EC 4.2.1.20). Catalysed by tryptophan synthase alpha chain: BJP26_07460; tryptophan synthase beta chain: BJP26_07465.
* Pyridoxal phosphate <=> Pyridoxamine phosphate. Pyridoxamine phosphate + H2O + Oxygen <=> Pyridoxal phosphate + Ammonia + Hydrogen peroxide (R00277, EC 1.4.3.5). Catalysed by pyridoxamine 5'-phosphate oxidase: BJP26_00035, BJP26_13570.
* D-Gluconic acid <=> D-Glucono-1,5-lactone. D-Glucono-1,5-lactone + H2O <=> D-Gluconic acid (R01519, EC 3.1.1.17). Catalysed by gluconolactonase: BJP26_05195.
* D-Glucono-1,5-lactone <=> beta-D-Glucose. beta-D-Glucose + NAD+ <=> D-Glucono-1,5-lactone + NADH + H+ (R01520, EC 1.1.1.47). Catalysed by glucose 1-dehydrogenase: BJP26_09190.
* D-Glucono-1,5-lactone <=> beta-D-Glucose. beta-D-Glucose + NADP+ <=> D-Glucono-1,5-lactone + NADPH + H+ (R01521, EC 1.1.1.47). Catalysed by glucose 1-dehydrogenase: BJP26_09190.
* 2-Dehydro-3-deoxy-D-gluconate <=> (4S)-4,6-Dihydroxy-2,5-dioxohexanoate. 2-Dehydro-3-deoxy-D-gluconate + NAD+ <=> (4S)-4,6-Dihydroxy-2,5-dioxohexanoate + NADH + H+ (R01542, EC 1.1.1.127). Catalysed by 2-dehydro-3-deoxy-D-gluconate 5-dehydrogenase: BJP26_13405.
* O-Phospho-L-serine <=> L-Cysteine. O-Phospho-L-serine + Hydrogen sulfide <=> L-Cysteine + Orthophosphate (R07274, EC 2.5.1.47). Catalysed by cysteine synthase: BJP26_08685, BJP26_08815, BJP26_12305.
* Tryptamine <=> Indole-3-acetaldehyde. Tryptamine + H2O + Oxygen <=> Indole-3-acetaldehyde + Ammonia + Hydrogen peroxide (R02173, EC 1.4.3.4). Catalysed by monoamine oxidase: BJP26_17335.
* Thymidine <=> dTMP. ATP + Thymidine <=> ADP + dTMP (R01567, EC 2.7.1.21). Catalysed by thymidine kinase: BJP26_06275.
* dTTP <=> dTMP. dTTP + H2O <=> dTMP + Diphosphate (R11323, EC 3.6.1.9, 3.6.1.-). Catalysed by nucleoside triphosphate diphosphatase: BJP26_08420; nucleoside triphosphate pyrophosphatase: BJP26_03140.
* Toluene <=> o-Cresol. Toluene + Oxygen + NADH + H+ <=> o-Cresol + NAD+ + H2O (R03560, EC 1.14.13.243). Catalysed by phenol/toluene 2-monooxygenase (NADH) P3/A3: BJP26_18680; phenol/toluene 2-monooxygenase (NADH) P1/A1: BJP26_18670; phenol/toluene 2-monooxygenase (NADH) P2/A2: BJP26_18675; phenol/toluene 2-monooxygenase (NADH) P4/A4: BJP26_18685; phenol/toluene 2-monooxygenase (NADH) P5/A5: BJP26_18690.
* o-Cresol <=> 2,3-Dihydroxytoluene. o-Cresol + Oxygen + NADH + H+ <=> 2,3-Dihydroxytoluene + NAD+ + H2O (R03608, EC 1.14.13.243). Catalysed by phenol/toluene 2-monooxygenase (NADH) P3/A3: BJP26_18680; phenol/toluene 2-monooxygenase (NADH) P1/A1: BJP26_18670; phenol/toluene 2-monooxygenase (NADH) P2/A2: BJP26_18675; phenol/toluene 2-monooxygenase (NADH) P4/A4: BJP26_18685; phenol/toluene 2-monooxygenase (NADH) P5/A5: BJP26_18690.
* 7,8-Diaminononanoate <=> 8-Amino-7-(carboxyamino)nonanoate. 7,8-Diaminononanoate + CO2 <=> 8-Amino-7-(carboxyamino)nonanoate (R12933, EC 6.3.3.3). Catalysed by dethiobiotin synthetase: BJP26_00300.
* 3-Hydroxypimeloyl-CoA <=> 3-Oxopimeloyl-CoA. 3-Hydroxypimeloyl-CoA + NAD+ <=> 3-Oxopimeloyl-CoA + NADH + H+ (R05305, EC 1.1.1.35). Catalysed by 3-hydroxyacyl-CoA dehydrogenase: BJP26_07835, BJP26_10290.
* 3-Oxopimeloyl-CoA <=> Glutaryl-CoA. 3-Oxopimeloyl-CoA + CoA <=> Glutaryl-CoA + Acetyl-CoA (R05586, EC 2.3.1.16). Catalysed by acetyl-CoA acyltransferase: BJP26_07840.
* Biotin <=> Biotinyl-5'-AMP. ATP + Biotin <=> Diphosphate + Biotinyl-5'-AMP (R01074, EC 6.3.4.15). Catalysed by BirA family transcriptional regulator, biotin operon repressor / biotin---[acetyl-CoA-carboxylase] ligase: BJP26_10105.
* Biotinyl-5'-AMP <=> Holo-[carboxylase]. Biotinyl-5'-AMP + Apo-[carboxylase] <=> AMP + Holo-[carboxylase] (R05145, EC 6.3.4.15). Catalysed by BirA family transcriptional regulator, biotin operon repressor / biotin---[acetyl-CoA-carboxylase] ligase: BJP26_10105.
* HCO3- <=> CO2. HCO3- + H+ <=> CO2 + H2O (R10092, EC 4.2.1.1). Catalysed by carbonic anhydrase: BJP26_04850, BJP26_08485.
* Maltose <=> D-Glucose. Maltose + H2O <=> 2 D-Glucose (R00028, EC 3.2.1.20). Catalysed by alpha-glucosidase: BJP26_04830, BJP26_09030, BJP26_09035, BJP26_10700, BJP26_18400.
* Tetrahydrobiopterin <=> 4a-Hydroxytetrahydrobiopterin. L-Phenylalanine + Tetrahydrobiopterin + Oxygen <=> L-Tyrosine + 4a-Hydroxytetrahydrobiopterin (R07211, EC 1.14.16.1). Catalysed by phenylalanine-4-hydroxylase: BJP26_12830.
* 4a-Hydroxytetrahydrobiopterin <=> Dihydrobiopterin. 4a-Hydroxytetrahydrobiopterin <=> Dihydrobiopterin + H2O (R04734, EC 4.2.1.96). Catalysed by 4a-hydroxytetrahydrobiopterin dehydratase: BJP26_01670.
* Naringenin <=> Naringenin 7-O-beta-D-glucoside. Naringenin 7-O-beta-D-glucoside + H2O <=> Naringenin + beta-D-Glucose (R13081, EC 3.2.1.21). Catalysed by beta-glucosidase: BJP26_06465, BJP26_13235, BJP26_13270, BJP26_16685, BJP26_16825, BJP26_18410; beta-glucosidase: BJP26_08670.
* Tyramine <=> 4-Hydroxyphenylacetaldehyde. Tyramine + H2O + Oxygen <=> 4-Hydroxyphenylacetaldehyde + Ammonia + Hydrogen peroxide (R02382, EC 1.4.3.4). Catalysed by monoamine oxidase: BJP26_17335.
* (S)-4-Hydroxymandelonitrile <=> Dhurrin. Dhurrin + H2O <=> (S)-4-Hydroxymandelonitrile + beta-D-Glucose (R10035, EC 3.2.1.21). Catalysed by beta-glucosidase: BJP26_06465, BJP26_13235, BJP26_13270, BJP26_16685, BJP26_16825, BJP26_18410; beta-glucosidase: BJP26_08670.
* Reduced FMN <=> FMN. Reduced FMN + NADP+ <=> FMN + NADPH + H+ (R05706, EC 1.5.1.38). Catalysed by FMN reductase: BJP26_02470.
* Formaldehyde <=> Formate. Formaldehyde + NAD+ + H2O <=> Formate + NADH + H+ (R00604, EC 1.2.1.46). Catalysed by glutathione-independent formaldehyde dehydrogenase: BJP26_15430.
* S-(Hydroxymethyl)glutathione <=> S-Formylglutathione. S-(Hydroxymethyl)glutathione + NAD+ <=> S-Formylglutathione + NADH + H+ (R06983, EC 1.1.1.284). Catalysed by S-(hydroxymethyl)glutathione dehydrogenase / alcohol dehydrogenase: BJP26_10335, BJP26_10675, BJP26_15335, BJP26_15425.
* S-Formylglutathione <=> Formate. S-Formylglutathione + H2O <=> Formate + Glutathione (R00527, EC 3.1.2.12). Catalysed by S-formylglutathione hydrolase: BJP26_10690, BJP26_15415.
* Dimethylamine <=> Methylamine. Dimethylamine + H2O + Electron-transferring flavoprotein <=> Methylamine + Formaldehyde + Reduced electron-transferring flavoprotein (R01588, EC 1.5.8.1). Catalysed by dimethylamine/trimethylamine dehydrogenase: BJP26_14925.
* Trimethylamine <=> Dimethylamine. Trimethylamine + H2O + Electron-transferring flavoprotein <=> Dimethylamine + Formaldehyde + Reduced electron-transferring flavoprotein (R02511, EC 1.5.8.2). Catalysed by dimethylamine/trimethylamine dehydrogenase: BJP26_14925.
* (GalNAc)2 (GlcA)1 (S)2 <=> DWA-2. G12336 + H2O <=> DWA-2 + N-Acetylgalactosamine 4-sulfate (R07825, EC 3.2.1.35). Catalysed by hyaluronoglucosaminidase: BJP26_08285.
* Molybdoenzyme molybdenum cofactor <=> Guanylyl molybdenum cofactor. Molybdoenzyme molybdenum cofactor + GTP <=> Guanylyl molybdenum cofactor + Diphosphate (R11581, EC 2.7.7.77). Catalysed by molybdenum cofactor guanylyltransferase: BJP26_17195.
* Molybdoenzyme molybdenum cofactor <=> Cytidylyl molybdenum cofactor. Molybdoenzyme molybdenum cofactor + CTP <=> Cytidylyl molybdenum cofactor + Diphosphate (R11582, EC 2.7.7.76). Catalysed by molybdenum cofactor cytidylyltransferase: BJP26_12880.
* Dopamine <=> 3,4-Dihydroxyphenylacetaldehyde. Dopamine + H2O + Oxygen <=> 3,4-Dihydroxyphenylacetaldehyde + Ammonia + Hydrogen peroxide (R04300, EC 1.4.3.4). Catalysed by monoamine oxidase: BJP26_17335.
* 3-Methoxytyramine <=> 3-Methoxy-4-hydroxyphenylacetaldehyde. 3-Methoxytyramine + H2O + Oxygen <=> 3-Methoxy-4-hydroxyphenylacetaldehyde + Hydrogen peroxide + Ammonia (R04890, EC 1.4.3.4). Catalysed by monoamine oxidase: BJP26_17335.
* Propanoate <=> Propanoyl-CoA. ATP + Propanoate + CoA <=> AMP + Diphosphate + Propanoyl-CoA (R00925, EC 6.2.1.1). Catalysed by acetyl-CoA synthetase: BJP26_09920.
* myo-Inositol 4-phosphate <=> myo-Inositol. myo-Inositol 4-phosphate + H2O <=> myo-Inositol + Orthophosphate (R01186, EC 3.1.3.25). Catalysed by myo-inositol-1(or 4)-monophosphatase: BJP26_08155, BJP26_10185.
* 1D-myo-Inositol 3-phosphate <=> CDP-1L-myo-inositol. CTP + 1D-myo-Inositol 3-phosphate <=> Diphosphate + CDP-1L-myo-inositol (R09669, EC 2.7.7.74). Catalysed by 1L-myo-inositol 1-phosphate cytidylyltransferase: BJP26_11175.
* Agmatine <=> N-Carbamoylputrescine. Agmatine + H2O <=> N-Carbamoylputrescine + Ammonia (R01416, EC 3.5.3.12). Catalysed by agmatine deiminase: BJP26_04525.
* N-Carbamoylputrescine <=> Putrescine. N-Carbamoylputrescine + H2O <=> Putrescine + CO2 + Ammonia (R01152, EC 3.5.1.53). Catalysed by N-carbamoylputrescine amidase: BJP26_04535.
* 4-Aminobutyraldehyde <=> 4-Aminobutanoate. 4-Aminobutyraldehyde + NADP+ + H2O <=> 4-Aminobutanoate + NADPH + H+ (R01986, EC 1.2.1.3). Catalysed by aldehyde dehydrogenase (NAD+): BJP26_16120.
* 4-Aminobutyraldehyde <=> 4-Aminobutanoate. 4-Aminobutyraldehyde + NAD+ + H2O <=> 4-Aminobutanoate + NADH + H+ (R02549, EC 1.2.1.3). Catalysed by aldehyde dehydrogenase (NAD+): BJP26_16120.
* L-Noradrenaline <=> 3,4-Dihydroxymandelaldehyde. L-Noradrenaline + H2O + Oxygen <=> 3,4-Dihydroxymandelaldehyde + Ammonia + Hydrogen peroxide (R02532, EC 1.4.3.4). Catalysed by monoamine oxidase: BJP26_17335.
* 3,4-Dihydroxymandelaldehyde <=> L-Adrenaline. L-Adrenaline + H2O + Oxygen <=> 3,4-Dihydroxymandelaldehyde + Methylamine + Hydrogen peroxide (R02919, EC 1.4.3.4). Catalysed by monoamine oxidase: BJP26_17335.
* L-Metanephrine <=> 3-Methoxy-4-hydroxyphenylglycolaldehyde. L-Metanephrine + H2O + Oxygen <=> 3-Methoxy-4-hydroxyphenylglycolaldehyde + Hydrogen peroxide + Methylamine (R04894, EC 1.4.3.4). Catalysed by monoamine oxidase: BJP26_17335.
* 3,4-Dihydroxymandelaldehyde <=> 3,4-Dihydroxyphenylethyleneglycol. 3,4-Dihydroxyphenylethyleneglycol + NAD+ <=> 3,4-Dihydroxymandelaldehyde + NADH + H+ (R04880, EC 1.1.1.1). Catalysed by S-(hydroxymethyl)glutathione dehydrogenase / alcohol dehydrogenase: BJP26_10335, BJP26_10675, BJP26_15335, BJP26_15425; alcohol dehydrogenase, propanol-preferring: BJP26_06990, BJP26_19200.
* L-Normetanephrine <=> 3-Methoxy-4-hydroxyphenylglycolaldehyde. L-Normetanephrine + H2O + Oxygen <=> 3-Methoxy-4-hydroxyphenylglycolaldehyde + Ammonia + Hydrogen peroxide (R04893, EC 1.4.3.4). Catalysed by monoamine oxidase: BJP26_17335.
* L-Glutamate 5-semialdehyde <=> L-Glutamate. L-Glutamate 5-semialdehyde + NAD+ + H2O <=> L-Glutamate + NADH + H+ (R00245, EC 1.2.1.88). Catalysed by RHH-type transcriptional regulator, proline utilization regulon repressor / proline dehydrogenase / delta 1-pyrroline-5-carboxylate dehydrogenase: putA.
* 3'-Phosphoadenylyl sulfate <=> Adenylyl sulfate. 3'-Phosphoadenylyl sulfate + H2O <=> Adenylyl sulfate + Orthophosphate (R00508, EC 3.1.3.7). Catalysed by 3'(2'), 5'-bisphosphate nucleotidase: BJP26_08955.
* D-Galactose <=> D-Galactono-1,4-lactone. D-Galactose + NAD+ <=> D-Galactono-1,4-lactone + NADH + H+ (R01094, EC 1.1.1.48). Catalysed by D-galactose 1-dehydrogenase: BJP26_00310.
* D-Galactose <=> D-Galactono-1,4-lactone. D-Galactose + NADP+ <=> D-Galactono-1,4-lactone + NADPH + H+ (R01097, EC 1.1.1.48). Catalysed by D-galactose 1-dehydrogenase: BJP26_00310.
* Arabinan <=> L-Arabinose. Arabinan + H2O <=> Arabinan + L-Arabinose (R01762, EC 3.2.1.55). Catalysed by alpha-L-arabinofuranosidase: BJP26_16795.
* Lactose <=> alpha-D-Glucose + D-Galactose. Lactose + H2O <=> alpha-D-Glucose + D-Galactose (R01678, EC 3.2.1.23). Catalysed by beta-galactosidase: BJP26_16865.
* sn-Glycerol 3-phosphate <=> Glycerone phosphate. sn-Glycerol 3-phosphate + NAD+ <=> Glycerone phosphate + NADH + H+ (R00842, EC 1.1.1.94). Catalysed by glycerol-3-phosphate dehydrogenase (NAD(P)+): BJP26_02325.
* sn-Glycerol 3-phosphate <=> Glycerone phosphate. sn-Glycerol 3-phosphate + NADP+ <=> Glycerone phosphate + NADPH + H+ (R00844, EC 1.1.1.94). Catalysed by glycerol-3-phosphate dehydrogenase (NAD(P)+): BJP26_02325.
* sn-Glycerol 3-phosphate <=> 1-Acyl-sn-glycerol 3-phosphate. Acyl phosphate + sn-Glycerol 3-phosphate <=> 1-Acyl-sn-glycerol 3-phosphate + Orthophosphate (R12241, EC 2.3.1.275). Catalysed by acyl phosphate:glycerol-3-phosphate acyltransferase: BJP26_04465.
* N-Acetyl-D-glucosamine 6-phosphate <=> D-Glucosamine 6-phosphate. N-Acetyl-D-glucosamine 6-phosphate + H2O <=> D-Glucosamine 6-phosphate + Acetate (R02059, EC 3.5.1.25). Catalysed by N-acetylglucosamine-6-phosphate deacetylase: BJP26_16860.
* N-Acetyl-D-glucosamine 6-phosphate <=> N-Acetylmuramic acid 6-phosphate. (R)-Lactate + N-Acetyl-D-glucosamine 6-phosphate <=> N-Acetylmuramic acid 6-phosphate + H2O (R08555, EC 4.2.1.126). Catalysed by N-acetylmuramic acid 6-phosphate etherase: BJP26_09330.
* Phytic acid <=> D-myo-Inositol 1,2,4,5,6-pentakisphosphate. Phytic acid + H2O <=> D-myo-Inositol 1,2,4,5,6-pentakisphosphate + Orthophosphate (R03371, EC 3.1.3.8). Catalysed by 3-phytase: BJP26_13700.
* Phytic acid <=> Inositol 1,2,3,5,6-pentakisphosphate. Phytic acid + H2O <=> Inositol 1,2,3,5,6-pentakisphosphate + Orthophosphate (R03372, EC 3.1.3.26). Catalysed by 4-phytase / acid phosphatase: BJP26_19115.
* Globotriaosylceramide <=> Globoside. H2O + Globoside <=> N-Acetyl-D-galactosamine + Globotriaosylceramide (R05963, EC 3.2.1.52). Catalysed by hexosaminidase: BJP26_16835.

This pathway is Metabolic pathways - Sphingomonas melonis.
KEGG pathway smy01100
